Glycine, serine and threonine metabolism in an organism or community that the file does not name
Subsystem of acAMD-2 (celawson87/reverseEcology), a genome-scale metabolic model of an organism or community that the file does not name. It holds 9 reactions and 11 genes.
The model file names no subsystems; reactions are grouped by the subsystem or pathway that their identifiers have in BiGG, VMH, KEGG or MetaCyc, so a group may be only a fragment of its pathway.

reaction | equation | compartment | EC | gene rule | PMID
3-Phosphoserine:2-oxoglutarate aminotransferase | 2-Oxoglutarate + phosphoserine ⇌ L-Glutamate + 3-Phosphonooxypyruvate | cytosol | 2.6.1.52 | acAMD-2_CDS_192 | -
3-Phospho-D-glycerate:NAD+ 2-oxidoreductase | NAD + 3-Phosphoglycerate ⇌ NADH + H+ + 3-Phosphonooxypyruvate | cytosol | 1.1.1.95 | acAMD-2_CDS_168 or acAMD-2_CDS_175 | -
5,10-Methylenetetrahydrofolate:glycine hydroxymethyltransferase | H2O + Glycine + 5-10-Methylenetetrahydrofolate ⇌ L-Serine + Tetrahydrofolate | cytosol | 2.1.2.1 | acAMD-2_CDS_880 | -
L-Serine hydro-lyase (adding indoleglycerol-phosphate) | L-Serine + Indoleglycerol phosphate → H2O + L-Tryptophan + Glyceraldehyde3-phosphate | cytosol | 4.2.1.20 | acAMD-2_CDS_241 and acAMD-2_CDS_242 | -
ATP:L-aspartate 4-phosphotransferase | ATP + L-Aspartate + H+ ⇌ ADP + 4-Phospho-L-aspartate | cytosol | 2.7.2.4 | acAMD-2_CDS_528 | -
L-Aspartate-4-semialdehyde:NADP+ oxidoreductase (phosphorylating) | NADPH + 4-Phospho-L-aspartate → NADP + Phosphate + L-Aspartate4-semialdehyde | cytosol | 1.2.1.11 | acAMD-2_CDS_529 | -
ATP:(R)-glycerate 3-phosphotransferase | ATP + Glycerate ⇌ ADP + 3-Phosphoglycerate | cytosol | 2.7.1.31 | acAMD-2_CDS_107 | -
dihydrolipoylprotein:NAD+ oxidoreductase | NAD + Dihydrolipolprotein ⇌ NADH + H+ + Lipoylprotein | cytosol | 1.8.1.4 | acAMD-2_CDS_645 | -
L-O-Phosphoserine phosphohydrolase | H2O + phosphoserine → Phosphate + L-Serine + H+ | cytosol | 3.1.3.3 | acAMD-2_CDS_547 | -